AGORA2 Salmonella enterica subsp enterica serovar Enteritidis str CHS44: Folate metabolism
Organism: Salmonella enterica subsp enterica serovar Enteritidis str CHS44
28 reactions and 31 genes.

1. 4-amino-4-deoxychorismate synthase, EC 2.6.1.85
   chorismate + L-glutamine -> 4-amino-4-deoxychorismate + L-glutamate  (cytosol)
   Genes: 702979.3.2059_22.peg or 702979.3.4163_21.peg
   MetaNetX MNXR30623

2. 4-aminobenzoate synthase, EC 4.1.3.38
   4-amino-4-deoxychorismate -> 4-Aminobenzoate + H+ + Pyruvate  (cytosol)
   Genes: 702979.3.4592.peg
   MetaNetX MNXR467

3. dihydropteroate synthase, EC 2.5.1.15
   2-Amino-4-hydroxy-6-hydroxymethyl-7,8-dihydropteridine + 4-Aminobenzoate -> Dihydropteroate + H2O  (cytosol)
   Genes: (WP_000764713.1 or SEECHS44_RS25465) or WP_000445198.1
   MetaNetX MNXR1587

4. dihydrofolate synthase, EC 6.3.2.12
   ATP + Dihydropteroate + L-glutamate -> ADP + 7,8-Dihydrofolate + H+ + phosphate  (cytosol)
   Genes: 702979.3.1618_11_19.peg
   MetaNetX MNXR32670

5. dihydrofolate reductase, EC 1.5.1.3
   7,8-Dihydrofolate + NADP+ <-> Folate + NADPH  (cytosol)
   Genes: WP_000624379.1 or SEECHS44_RS38130
   MetaNetX MNXR2269

6. Dihydrofolate Reductase, EC 1.5.1.3
   7,8-Dihydrofolate + H+ + NADPH <-> NADP+ + 5,6,7,8-Tetrahydrofolate  (cytosol)
   Genes: 702979.3.2920_12.peg
   Rhea 15012; KEGG R00939; MetaNetX MNXR97401

7. 5-Formyltetrahydrofolate:L-glutamate N-formiminotransferase
   5-formyltetrahydrofolate(2-) + L-glutamate <-> H+ + N-Formyl-L-glutamate + 5,6,7,8-Tetrahydrofolate  (cytosol)
   Genes: WP_001285173.1 or SEECHS44_RS30235

8. TetrahydrofolateL-glutamate gamma-ligase (ADP-forming), EC 6.3.2.17
   ATP + L-glutamate + 5,6,7,8-Tetrahydrofolate -> ADP + H+ + phosphate + Tetrahydrofolyl-[Glu](2)  (cytosol)
   Genes: 702979.3.1618_11_19.peg
   MetaNetX MNXR82872

9. Glutamate formiminotransferase (EC 2.1.2.5) @ Glutamate formyltransferase
   5-Formiminotetrahydrofolate + L-glutamate <-> N-Formimidoyl-L-glutamate + H+ + 5,6,7,8-Tetrahydrofolate  (cytosol)
   Genes: WP_001285173.1 or SEECHS44_RS30235
   MetaNetX MNXR32839

10. Glycine Cleavage System, EC 2.1.2.10
   Glycine + NAD+ + 5,6,7,8-Tetrahydrofolate -> CO2 + 5,10-Methylenetetrahydrofolate + NADH + Ammonium  (cytosol)
   Genes: WP_001266937.1 or WP_000972965.1 or (SEECHS44_RS38515 or WP_001028590.1)
   MetaNetX MNXR83036

11. methylenetetrahydrofolate reductase NADPH2, EC 1.5.1.20
   5-Methyltetrahydrofolate + NADP+ <-> 2 H+ + 5,10-Methylenetetrahydrofolate + NADPH  (cytosol)
   Genes: WP_000007505.1 or SEECHS44_RS29450
   MetaNetX MNXR3645

12. Methylenetetrahydrofolate Dehydrogenase (NADP), EC 1.5.1.5
   5,10-Methylenetetrahydrofolate + NADP+ <-> 5,10-Methenyltetrahydrofolate + NADPH  (cytosol)
   Genes: SEECHS44_RS31230 and SEECHS44_RS31230
   Rhea 22815; KEGG R01220; MetaNetX MNXR101749

13. aminomethyltransferase
   5-formyltetrahydrofolate(2-) + H+ <-> H2O + 5,10-Methenyltetrahydrofolate  (cytosol)
   Genes: SEECHS44_RS38515 or WP_001028590.1
   MetaNetX MNXR2272

14. Methenyltetrahydrofolate Cyclohydrolase, EC 3.5.4.9
   H2O + 5,10-Methenyltetrahydrofolate <-> 10-Formyltetrahydrofolate + H+  (cytosol)
   Genes: SEECHS44_RS31230 and SEECHS44_RS31230
   Rhea 23703; KEGG R01655; MetaNetX MNXR101748

15. Folylpolyglutamate Synthetase (10Fthf), EC 6.3.2.17
   10-Formyltetrahydrofolate + ATP + 4 L-glutamate -> 10-formyltetrahydrofolate-[Glu](5) + ADP + 3 H2O + H+ + phosphate  (cytosol)
   Genes: SEECHS44_RS32100 and SEECHS44_RS32100
   MetaNetX MNXR81305

16. formyltetrahydrofolate deformylase, EC 3.5.1.10
   10-Formyltetrahydrofolate + H2O -> Formate + H+ + 5,6,7,8-Tetrahydrofolate  (cytosol)
   Genes: WP_001702623.1 or SEECHS44_RS32445
   MetaNetX MNXR2317

17. rxn03005
   N2-Formyl-N1-(5-phospho-D-ribosyl)glycinamide + 2 H+ + 5,6,7,8-Tetrahydrofolate <-> N1-(5-Phospho-D-ribosyl)glycinamide + H2O + 5,10-Methenyltetrahydrofolate  (cytosol)
   Genes: WP_001028590.1 or SEECHS44_RS38515

18. dihydropteroate synthase, EC 2.5.1.15
   2-Amino-4-hydroxy-6-hydroxymethyl-7,8-dihydropteridine diphosphate + 4-Aminobenzoate -> Dihydropteroate + Diphosphate  (cytosol)
   Genes: 702979.3.232.peg
   MetaNetX MNXR69004

19. Meso-diaminopimelate D-dehydrogenase, EC 1.4.1.16
   meso-2,6-Diaminoheptanedioate + H2O + NADP+ <-> H+ + L-2-Amino-6-oxopimelate + NADPH + Ammonium  (cytosol)
   Genes: 702979.3.1624.peg or 702979.3.2418.peg
   MetaNetX MNXR93769

20. Dihydroneopterin triphosphate pyrophosphatase, EC 3.6.1.-
   7,8-dihydroneopterin 3-triphosphate(4-) + H2O -> Dihydroneopterin monophosphate + H+ + Diphosphate  (cytosol)
   MetaNetX MNXR1717

21. Dihydroneopterin monophosphate dephosphorylase, EC 3.6.1.-
   Dihydroneopterin monophosphate + H2O -> Dihydroneopterin + phosphate  (cytosol)
   MetaNetX MNXR1716

22. dihydroneopterin aldolase, EC 4.1.2.25
   Dihydroneopterin -> 2-Amino-4-hydroxy-6-hydroxymethyl-7,8-dihydropteridine + glycolaldehyde  (cytosol)
   Genes: 702979.3.2630_7.peg
   MetaNetX MNXR1567

23. 2-amino-4-hydroxy-6-hydroxymethyldihydropteridine diphosphokinase, EC 2.7.6.3
   2-Amino-4-hydroxy-6-hydroxymethyl-7,8-dihydropteridine + ATP -> 2-Amino-4-hydroxy-6-hydroxymethyl-7,8-dihydropteridine diphosphate + AMP + H+  (cytosol)
   Genes: 702979.3.977.peg
   MetaNetX MNXR55638

24. 5-Formethyltetrahydrofolate Cyclo-Ligase, EC 6.3.3.2
   5-formyltetrahydrofolate(2-) + ATP -> ADP + 5,10-Methenyltetrahydrofolate + phosphate  (cytosol)
   Genes: (WP_001574944.1 or SEECHS44_RS36045) or WP_001263753.1
   Rhea 10491; KEGG R02301; MetaNetX MNXR99668

25. GTP 7, 8-8, 9-Dihydrolase, EC 3.5.4.16
   GTP + H2O -> Formamidopyrimidine nucleoside triphosphate  (cytosol)
   Genes: SEECHS44_RS43435
   MetaNetX MNXR2834

26. Formamidopyrimidine Nucleoside Triphosphate 7, 8-8, 9-Dihydrolase, EC 3.5.4.16
   Formamidopyrimidine nucleoside triphosphate + H2O -> 2,5-Diaminopyrimidine nucleoside triphosphate + Formate + H+  (cytosol)
   Genes: SEECHS44_RS43435
   MetaNetX MNXR85297

27. GTP 7, 8-8, 9-Dihydrolase, EC 3.5.4.16
   2,5-Diaminopyrimidine nucleoside triphosphate -> 2,5-Diamino-6-(5-triphosphoryl-3,4-trihydroxy-2-oxopentyl)- amino-4-oxopyrimidine  (cytosol)
   Genes: SEECHS44_RS43435
   MetaNetX MNXR74388

28. 2-Amino-4-Hydroxy-6- (Erythro-1, 2, 3-Trihydroxypropyl) Dihydropteridine Triphosphate 7, 8-8, 9-Dihydrolase, EC 3.5.4.16
   7,8-dihydroneopterin 3-triphosphate(4-) + H2O -> 2,5-Diamino-6-(5-triphosphoryl-3,4-trihydroxy-2-oxopentyl)- amino-4-oxopyrimidine  (cytosol)
   Genes: SEECHS44_RS43435
   MetaNetX MNXR74304